Pentose phosphate pathway in Porphyromonas sp. HMSC065F10
Subsystem of 1739394.0 (lanl/friendlyNets), a genome-scale metabolic model of Porphyromonas sp. HMSC065F10. It holds 7 reactions and 6 genes.
The model file names no subsystems; reactions are grouped by the subsystem or pathway that their identifiers have in BiGG, VMH, KEGG or MetaCyc, so a group may be only a fragment of its pathway.

reaction | equation | compartment | EC | gene rule | PMID
6-Phospho-D-glucono-1,5-lactone lactonohydrolase | 6-phospho-D-glucono-1-5-lactone + H2O => 6-Phospho-D-gluconate + H+ | cytosol | 3.1.1.31 | WP_070464124.1 | -
2-deoxy-D-ribose-5-phosphate acetaldehyde-lyase (D-glyceraldehyde-3-phosphate-forming) | deoxyribose-5-phosphate <=> Acetaldehyde + Glyceraldehyde3-phosphate | cytosol | 4.1.2.4 | WP_070466890.1 | -
Sedoheptulose-7-phosphate:D-glyceraldehyde-3-phosphate glycolaldehyde transferase | Sedoheptulose7-phosphate + Glyceraldehyde3-phosphate <=> ribose-5-phosphate + D-Xylulose5-phosphate | cytosol | 2.2.1.1 | WP_070467669.1 | -
D-ribose-5-phosphate aldose-ketose-isomerase | ribose-5-phosphate <=> D-Ribulose5-phosphate | cytosol | 5.3.1.6 | WP_070467671.1 | -
D-Ribulose-5-phosphate 3-epimerase | D-Ribulose5-phosphate <=> D-Xylulose5-phosphate | cytosol | 5.1.3.1 | WP_070463849.1 | -
ATP:D-ribose-5-phosphate diphosphotransferase | ATP + ribose-5-phosphate <=> AMP + H+ + PRPP | cytosol | 2.7.6.1 | WP_070466120.1 | -
sedoheptulose-7-phosphate:D-glyceraldehyde-3-phosphate glyceronetransferase | D-fructose-6-phosphate + D-Erythrose4-phosphate => Glyceraldehyde3-phosphate + Sedoheptulose7-phosphate | cytosol | 2.2.1.2 | - | -